A KEGG organism pathway
Organism: Treponema sp. OMZ 803 (Prokaryotes > Bacteria > Spirochaetota > Treponema)
Genes are placed on KEGG's reference pathway by orthology. The organism may not use every step.
Only part of this genome's gene assignments is listed here.

## Reactions
  Pyruvate => Acetyl-CoA. 2 Reduced ferredoxin + Acetyl-CoA + CO2 + 2 H+ <=> 2 Oxidized ferredoxin + Pyruvate + CoA (R01196, EC 1.2.7.1). Catalysed by pyruvate-ferredoxin/flavodoxin oxidoreductase: nifJ (ABH09_10490).
  Pyruvate => Acetyl-CoA. Pyruvate + CoA + Oxidized flavodoxin <=> Acetyl-CoA + CO2 + Reduced flavodoxin (R10866, EC 1.2.8.1). Catalysed by pyruvate-ferredoxin/flavodoxin oxidoreductase: nifJ.

The pathway described above: 2-Oxocarboxylic acid metabolism - Treponema sp. OMZ 803
KEGG pathway trp01210
Class: Pathway map

2-Oxocarboxylic acids, also called 2-oxo acids and alpha-keto acids, are the most elementary set of metabolites that includes pyruvate (2-oxopropanoate), 2-oxobutanoate, oxaloacetate (2-oxosuccinate) and 2-oxoglutarate. This diagram illustrates the architecture of chain extension and modification reaction modules for 2-oxocarboxylic acids. The chain extension module RM001 is a tricarboxylic pathway where acetyl-CoA derived carbon is used to extend the chain length by one. The chain modification modules RM002 (including RM032) and RM033, together with a reductive amination step (RC00006 or RC00036), generate basic and branched-chain amino acids, respectively. The modification module RM030 is used in the biosynthesis of glucosinolates, a class of plant secondary metabolites, for conversion to oxime followed by addition of thio-glucose moiety. Furthermore, the chain extension from 2-oxoadipate to 2-oxosuberate is followed by coenzyme B biosynthesis in methonogenic archaea.

## Modules complete in this genome
  Pyruvate oxidation, pyruvate => acetyl-CoA (M00307)
